BiGGr 562_13754: Citric Acid Cycle
Organism: Escherichia coli (genome 562.13754)
12 reactions and 21 genes.
The model file names no subsystems; reactions are grouped by the subsystem or pathway that their identifiers have in BiGG, VMH, KEGG or MetaCyc, so a group may be only a fragment of its pathway.

- 2-demethylmenaquinol-8 + fumarate(2-) → 2-demethylmenaquinone-8 + succinate(2-) in the cytosol. fumarate reductase (EC 1.3.99.1), encoded by FLPILCDE_00154 and FLPILCDE_00153 and FLPILCDE_00155 and FLPILCDE_00156.
- ATP(4-) + coenzyme A(4-) + succinate(2-) ⇌ ADP(3-) + phosphate + succinyl-CoA(5-) in the cytosol. succinyl-CoA synthetase (ADP-forming) (EC 6.2.1.5), encoded by FLPILCDE_01048 and FLPILCDE_01047.
- fumarate(2-) + H2O ⇌ (S)-malate(2-) in the cytosol. fumarase (EC 4.2.1.2), encoded by FLPILCDE_02002 or FLPILCDE_00121 or FLPILCDE_02001.
- (S)-malate(2-) + menaquinone-8 → menaquinol-8 + oxaloacetate(2-) in the cytosol. Malate dehydrogenase (menaquinone 8 as acceptor), encoded by FLPILCDE_02632.
- fumarate(2-) + menaquinol-8 → menaquinone-8 + succinate(2-) in the cytosol. fumarate reductase, encoded by FLPILCDE_00154 and FLPILCDE_00153 and FLPILCDE_00155 and FLPILCDE_00156.
- acetyl-CoA(4-) + H2O + oxaloacetate(2-) → citrate(3-) + coenzyme A(4-) + hydron in the cytosol. citrate synthase (EC 2.3.3.1, 2.3.3.16, 2.3.3.3), encoded by FLPILCDE_01039.
- citrate(3-) → acetate + oxaloacetate(2-) in the cytosol. Citrate lyase (EC 4.1.3.6), encoded by FLPILCDE_00936 and FLPILCDE_00939 and FLPILCDE_00938 and FLPILCDE_00937.
- 2-oxoglutarate(2-) + coenzyme A(4-) + NAD(1-) → CO2 + NADH(2-) + succinyl-CoA(5-) in the cytosol. 2-Oxogluterate dehydrogenase (EC 1.2.1.52, 1.2.4.2, 1.8.1.4), encoded by FLPILCDE_01046 and FLPILCDE_00469 and FLPILCDE_01045.
- (S)-malate(2-) + ubiquinone-8 → oxaloacetate(2-) + ubiquinol-8 in the cytosol. Malate dehydrogenase (ubiquinone 8 as acceptor), encoded by FLPILCDE_02632.
- (S)-malate(2-) + dioxygen → hydrogen peroxide + oxaloacetate(2-) in the cytosol. malate oxidase (EC 1.1.5.4), no gene assigned.
- cis-aconitate(3-) + H2O ⇌ isocitrate(3-) in the cytosol. aconitase (half-reaction B, Isocitrate hydro-lyase) (EC 4.2.1.3), encoded by FLPILCDE_00471 or FLPILCDE_01676.
- isocitrate(3-) + NADP(3-) ⇌ 2-oxoglutarate(2-) + CO2 + NADPH(4-) in the cytosol. isocitrate dehydrogenase (NADP) (EC 1.1.1.42), encoded by FLPILCDE_01540.

Genes: FLPILCDE_01039, FLPILCDE_01540, FLPILCDE_00154, FLPILCDE_00153, FLPILCDE_00155, FLPILCDE_00156, FLPILCDE_02002, FLPILCDE_00121, FLPILCDE_02001, FLPILCDE_00936, FLPILCDE_00939, FLPILCDE_00938, FLPILCDE_00937, FLPILCDE_01046, FLPILCDE_00469, FLPILCDE_01045, FLPILCDE_02632, FLPILCDE_01048, FLPILCDE_01047, FLPILCDE_00471, FLPILCDE_01676